Organism: Helicobacter pullorum MIT 98-5489
Category: Metabolite Pathway / Metabolic
Propagated by homology from SMP0653493

## Summary
The metabolism of 1-Acyl-sn-glycero-3-phosphoethanolamine compounds represents a tightly coordinated sequence of biosynthetic and degradative processes that connect lipid metabolism with central carbon pathways such as glycolysis. The pathway typically begins with the formation of glycerol 3-phosphate, generated through the NADPH-dependent reduction of dihydroxyacetone phosphate (DHAP) by glycerol-3-phosphate dehydrogenase, linking the lipid pathway to glycolytic intermediates. This glycerol 3-phosphate then serves as a foundational scaffold for phospholipid biosynthesis. In the first acylation step, glycerol-3-phosphate acyltransferase transfers an acyl group from a corresponding acyl-CoA (such as lauroyl-, myristoyl-, or palmitoyl-CoA) to the sn-1 position, producing a lysophosphatidic acid (LysoPA) species. A second acyl chain, typically unsaturated, is added at the sn-2 position by 1-acylglycerol-3-phosphate O-acyltransferase, forming a fully acylated phosphatidic acid (PA). This PA is then activated by CDP-diglyceride synthetase using cytidine triphosphate (CTP) to yield CDP-diacylglycerol (CDP-DG), a key intermediate in the biosynthesis of phospholipids. Through the action of phosphatidylserine synthase, L-serine is incorporated to form phosphatidylserine (PS), which is subsequently decarboxylated by phosphatidylserine decarboxylase to produce phosphatidylethanolamine (PE). This PE can then undergo N-acylation of its ethanolamine headgroup, catalyzed by phospholipase A1, which transfers an additional acyl group (often saturated) from an acyl-CoA to form 1-Acyl-sn-glycero-3-phosphoethanolamine (N-acyl-PE). At this point, the N-acyl-PE molecule may function as a membrane-associated signaling or structural lipid. However, it can also be routed back into central metabolism. Glycerophosphoryl diester phosphodiesterase hydrolyzes the compound to yield 1-acyl-sn-glycerol 3-phosphate, ethanolamine, and a proton. The liberated ethanolamine is further catabolized by ethanolamine ammonia-lyase, which converts it into acetaldehyde and ammonia. Acetaldehyde is then oxidized by acetaldehyde dehydrogenase in the presence of NAD⁺ and Coenzyme A to form acetyl-CoA, a core metabolic intermediate that feeds directly into the TCA cycle or glycolysis via the acetyl-CoA.

Pathway: 1-Acyl-sn-glycero-3-phosphoglycerol (N-C12:0) metabolism (SMP0696857)